Cardiolipin Biosynthesis CL(12:0/16:0/18:1(11Z)/22:1(9Z)) (PW007235)

Organism: Saccharomyces cerevisiae S288C
Source: YMDB

Proteins
Probable 1-acyl-sn-glycerol-3-phosphate acyltransferase (SLC1, YDL052C, P33333); Glycerol-3-phosphate O-acyltransferase 1 (GPT1, YBL011W, P32784); Glycerol-3-phosphate O-acyltransferase 2 (GPT2, YKR067W, P36148); Lysophospholipid acyltransferase (ALE1, YOR175C, Q08548); CDP-diacylglycerol--glycerol-3-phosphate 3-phosphatidyltransferase (PGS1, YCL004W, P25578); Phosphatidate cytidylyltransferase (CDS1, YBR029C, P38221); Cardiolipin synthase (CRD1, YDL142C, Q07560); Lipase 5 (TGL5, YOR081C, Q12043); Lipase 4 (TGL4, YKR089C, P36165); Phosphatidylglycerophosphatase GEP4, mitochondrial (GEP4, YHR100C, P38812); Taz1p (N1NWI7); Cld1p (N1P9W4); Mitochondrial distribution and morphology protein 35 (MDM35, YKL053C-A, O60200); Mitochondrial distribution and morphology protein 10 (MDM10, YAL010C, P18409); Maintenance of mitochondrial morphology protein 1 (MMM1, YLL006W, P41800); Mitochondrial distribution and morphology protein 34 (MDM34, YGL219C, P53083); Phosphatidate cytidylyltransferase, mitochondrial (TAM41, YGR046W, P53230); Protein UPS1, mitochondrial (UPS1, YLR193C, Q05776); Lysophosphatidic acid:oleoyl-CoA acyltransferase 1 (LOA1, YPR139C, Q06508); Mitochondrial distribution and morphology protein 12 (MDM12, YOL009C, Q92328)

Metabolites
Coenzyme A; Glycerol 3-phosphate; Pyrophosphate; LPA(16:0/0:0); Cytidine triphosphate; Palmityl-CoA; Dihydroxyacetone phosphate; Cytidine monophosphate; NADPH; NADP; hexadec-2-enoyl-CoA; palmitoyl-CoA; hydron; water; phosphate; PA(12:0/16:0); PA(16:0/16:1(9Z)); CL(12:0/16:0/18:1(11Z)/22:1(9Z)); 1-MLCL(0:0/16:0/16:0/16:0); 2-MLCL(16:0/16:0/16:0/0:0); CDP-DG(12:0/16:0); CDP-DG(18:1(11Z)/22:1(9Z)); PGP(16:0/16:0); PG(16:0/16:0); Glycerone phosphate

Reactions of these enzymes among the pathway's metabolites
1. PA(12:0/16:0) + Hydrogen Ion + Cytidine triphosphate => Pyrophosphate + CDP-DG(12:0/16:0); enzyme: Phosphatidate cytidylyltransferase (CDS1), Phosphatidate cytidylyltransferase, mitochondrial (TAM41)
2. CDP-DG(12:0/16:0) + Glycerol 3-phosphate => PGP(16:0/16:0) + Hydrogen Ion + Cytidine monophosphate; enzyme: CDP-diacylglycerol--glycerol-3-phosphate 3-phosphatidyltransferase (PGS1)
3. PGP(16:0/16:0) + water => phosphate + PG(16:0/16:0); enzyme: Phosphatidylglycerophosphatase GEP4, mitochondrial (GEP4)
4. PG(16:0/16:0) + CDP-DG(18:1(11Z)/22:1(9Z)) => Cytidine monophosphate + Hydrogen Ion + CL(12:0/16:0/18:1(11Z)/22:1(9Z)); enzyme: Cardiolipin synthase (CRD1)
5. CL(12:0/16:0/18:1(11Z)/22:1(9Z)) => 1-MLCL(0:0/16:0/16:0/16:0); enzyme: Cld1p (N1P9W4)
6. 2-MLCL(16:0/16:0/16:0/0:0) => CL(12:0/16:0/18:1(11Z)/22:1(9Z)); enzyme: Taz1p (N1NWI7)